1316410.3 (emmamglass/Bacterial_Pathogens_GENRE_Database): Pyruvate metabolism
Organism: Streptococcus sp. HSISS1
7 reactions and 14 genes.
The model file names no subsystems; reactions are grouped by the subsystem or pathway that their identifiers have in BiGG, VMH, KEGG or MetaCyc, so a group may be only a fragment of its pathway.
Gene identifiers with a prefix, such as rhoz:GXP67_34010, appear to be sequence matches in KEGG and can belong to other species.

reaction | equation | compartment | EC | gene rule | PMID
rxn33079_c: Glyoxalase Ii | (R)-S-Lactoylglutathione + H2O <-> D-Lactate + GSH + H+ | cytosol | 3.1.2.6 | rhoz:GXP67_34010 or mpl:Mpal_1544 or ssah:HSISS4_01085 or pmic:NW74_03580 or phx:KGNDJEFE_00345 or suw:SATW20_00780 or ccb:Clocel_2069 | -
rxn38132_c: (R)-S-Lactoylglutathione methylglyoxal-lyase (isomerizing) | (R)-S-Lactoylglutathione <-> 2-Oxopropanal + GSH | cytosol | 4.4.1.5 | stj:SALIVA_1579 or mmed:Mame_04769 | -
rxn34258_c: Pyruvate Formate Lyase | CoA + Pyruvate <-> Acetyl-CoA + Formate | cytosol | 2.3.1.54 | ssah:HSISS4_01571 | -
rxn00152_c: Pyruvate:oxygen 2-oxidoreductase (phosphorylating) | O2 + Phosphate + Pyruvate + H+ -> Acetylphosphate + CO2 + H2O2 | cytosol | 1.2.3.3 | ssah:HSISS4_00987 | -
rxn34196_c: Acylphosphatase | H2O + Acetylphosphate -> Phosphate + Acetate + H+ | cytosol | 3.6.1.7 | stj:SALIVA_0244 | -
rxn01667_c: NTP:pyruvate O2-phosphotransferase | NTP + Pyruvate <-> NDP + Phosphoenolpyruvate + H+ | cytosol | 2.7.1.40 | ssr:SALIVB_1191 | -
rxn32421_c: Phosphoenolpyruvate Carboxylase | H2O + CO2 + Phosphoenolpyruvate <-> Phosphate + Oxaloacetate + H+ | cytosol | 4.1.1.31 | stj:SALIVA_0772 | -

Genes: rhoz:GXP67_34010, mpl:Mpal_1544, ssah:HSISS4_01085, pmic:NW74_03580, phx:KGNDJEFE_00345, suw:SATW20_00780, ccb:Clocel_2069, stj:SALIVA_1579, mmed:Mame_04769, stj:SALIVA_0772, ssah:HSISS4_01571, stj:SALIVA_0244, ssah:HSISS4_00987, ssr:SALIVB_1191